iCTH669 (jonathanrsr/ChE-411-Project): Purine and Pyrimidine Biosynthesis
Organism: an organism or community that the file does not name
17 reactions and 18 genes.
The model file names no subsystems; reactions are grouped by the subsystem or pathway that their identifiers have in BiGG, VMH, KEGG or MetaCyc, so a group may be only a fragment of its pathway.

reaction | equation | compartment | EC | gene rule | PMID
CTP synthase (glutamine) | ATP_c + L Glutamine c + H2O_c + UTP_c -> ADP_c + CTP_c + L Glutamate c + 2 H plus c + Phosphate_c | cytosol | 6.3.4.2 | GenBank_CTP_synthase_Clo1313_2597 | -
IMP dehydrogenase | H2O_c + inosine monophosphate (IMP) + NAD_c <-> H plus c + NADH_c + xanthosine 5-phosphate (XMP) | cytosol | 1.1.1.205 | GenBank_IMP_dehydrogenase_Clo1313_1542 | -
Adenylosuccinate lyase | SAICAR_c <-> AICAR_c + Fumarate_c + H plus c | cytosol | 4.3.2.2 | GenBank_adenylosuccinate_lyase_Clo1313_1481 | -
Phosphoribosylaminoimidazolecarboxamide formyltransferase | 10 Formyltetrahydrofolate c + AICAR_c <-> FAICAR_c + Tetrahydrofolate_c | cytosol | 2.1.2.3 | GenBank_phosphoribosylaminoimidazolecarboxamide_formyltransferase/IMP_cyclohydrolase_Clo1313_1012 | -
IMP cyclohydrolase | H2O_c + inosine monophosphate (IMP) <-> FAICAR_c | cytosol | 2.1.2.3, 3.5.4.10 | GenBank_phosphoribosylaminoimidazolecarboxamide_formyltransferase/IMP_cyclohydrolase_Clo1313_1012 | -
Adenylsuccinate lyase | Adenylosuccinate_c <-> AMP_c + Fumarate_c | cytosol | 4.3.2.2 | GenBank_adenylosuccinate_lyase_Clo1313_1481 | -
Phosphoribosylaminoimidazole carboxylase (mutase rxn) | 5 phosphoribosyl 5 carboxyaminoimidazole c + H plus c -> 5 Phosphoribosyl 4 carboxy 5 aminoimidazole c | cytosol | 5.4.99.18 | GenBank_phosphoribosylaminoimidazole_carboxylase,_catalytic_subunit_Clo1313_1008 | -
Phosphoribosylaminoimidazolesuccinocarboxamide synthase | 5 Phosphoribosyl 4 carboxy 5 aminoimidazole c + L Aspartate c + ATP_c -> SAICAR_c + ADP_c + H plus c + Phosphate_c | cytosol | 6.3.2.6 | GenBank_phosphoribosylaminoimidazole__succinocarboxamide_synthase_Clo1313_0426 or GenBank_imidazole_glycerol_phosphate_synthase,_glutamine_amidotransferase_subunit_Clo1313_0427 or GenBank_imidazoleglycerol_phosphate_synthase,_cyclase_subunit_Clo1313_0429 | -
Orotidine-5'-phosphate decarboxylase | H plus c + Orotidylic acid c -> CO2_c + UMP_c | cytosol | 4.1.1.23 | GenBank_orotidine_5'__phosphate_decarboxylase_Clo1313_1266 | -
Orotate phosphoribosyltransferase | H plus c + Orotidylic acid c + PPi_c <-> Orotate_c + 5-Phospho-alpha-D-ribose 1-diphosphate | cytosol | 2.4.2.10 | - | -
Glutamine phosphoribosyldiphosphate amidotransferase | L Glutamine c + H2O_c + 5-Phospho-alpha-D-ribose 1-diphosphate -> L Glutamate c + H plus c + PPi_c + 5 Phosphoribosylamine c | cytosol | 2.4.2.14 | GenBank_amidophosphoribosyltransferase_Clo1313_1009 | -
GMP synthase | ATP_c + NH3_c + xanthosine 5-phosphate (XMP) -> AMP_c + GMP_c + 2 H plus c + PPi_c | cytosol | 6.3.4.1, 6.3.5.2 | GenBank_GMP_synthase,_large_subunit_Clo1313_1846 | -
GMP synthase | ATP_c + L Glutamine c + H2O_c + xanthosine 5-phosphate (XMP) -> AMP_c + L Glutamate c + GMP_c + 2 H plus c + PPi_c | cytosol | 6.3.5.2 | GenBank_GMP_synthase,_large_subunit_Clo1313_1846 | -
Aspartate carbamoyltransferase | L Aspartate c + Carbamoylphosphate_c -> N Carbamoyl L aspartate c + H plus c + Phosphate_c | cytosol | 2.1.3.2 | GenBank_aspartate_carbamoyltransferase_Clo1313_1264 | -
Phosphoribosylglycinamide formyltransferase | 10 Formyltetrahydrofolate c + GAR_c -> N Formyl GAR c + H plus c + Tetrahydrofolate_c | cytosol | 2.1.2.2 | GenBank_phosphoribosylglycinamide_formyltransferase_Clo1313_1011 | -
Phosphoribosylformylglycinamidine synthase | ATP_c + N Formyl GAR c + L Glutamine c + H2O_c -> ADP_c + 5 Phosphoribosylformylglycinamidine c + L Glutamate c + H plus c + Phosphate_c | cytosol | 6.3.5.3 | GenBank_phosphoribosylformylglycinamidine_synthase_Clo1313_1683 or GenBank_hypothetical_protein_Clo1313_2654 or GenBank_hypothetical_protein_Clo1313_0605 | -
Phosphoribosylaminoimidazole synthase | ATP_c + 5 Phosphoribosylformylglycinamidine c -> ADP_c + AIR_c + H plus c + Phosphate_c | cytosol | 6.3.3.1 | GenBank_phosphoribosylformylglycinamidine_cyclo__ligase_Clo1313_1010 or GenBank_AIR_synthase_related_protein_domain_protein_Clo1313_1154 | -